Miscellaneous in Homo sapiens
Subsystem of blankName (saracardoso/Metabolic_Models), a genome-scale metabolic model of Homo sapiens. It holds 53 reactions and 68 genes.

- CO2 + H2O → carbonate in the extracellular. MAR05407 (EC 4.2.1.1), encoded by CA12 or CA2 or CA9 or CA14 or CA6 or CA1 or NAE1 or CA3 or CA4 or CA7 or CA5B or CA5A or CA8 or CA13. PMID 10938543, 11493685, 12713833, 12747791, 14640555, 17259996, 17504134, 17826101, 7011879, 7672338. Closed in the default model.
- carbonate → H+ + HCO3- in the extracellular. MAR05409, no gene assigned. Closed in the default model.
- CO2 + H2O → H+ + HCO3- in the cytosol. MAR03955 (EC 4.2.1.1), encoded by CA12 or CA2 or CA9 or CA14 or CA6 or CA1 or NAE1 or CA3 or CA4 or CA7 or CA5B or CA5A or CA8 or CA13.
- H+ + HCO3- → carbonate in the cytosol. MAR08749, no gene assigned. Closed in the default model.
- 2 H2O2 → 2 H2O + O2 in the peroxisome. MAR03984 (EC 1.11.1.6), encoded by CAT or ABTB2. PMID 12054464, 1657986.
- H2O2 + methanol → formaldehyde + 2 H2O in the cytosol. MAR04201 (EC 1.11.1.6, 1.11.1.7), encoded by PRDX6 or EPX or CAT or PXDN or PXDNL or LPO. PMID 12054464. Closed in the default model.
- methanol + NAD+ → formaldehyde + H+ + NADH in the cytosol. MAR04202 (EC 1.1.1.244), encoded by ADHFE1 or ADH6 or PTGR3 or ADH1A or ADH7 or ADH1B or ADH5 or ADH4 or ADH1C. Closed in the default model.
- NH4+ → H+ + NH3 in the cytosol. MAR05127, no gene assigned. Closed in the default model.
- NH4+ → H+ + NH3 in the extracellular. MAR05128, no gene assigned. Closed in the default model.
- H2O + triphosphate → H+ + Pi + PPi in the cytosol. MAR05363 (EC 3.6.1.25), no gene assigned. PMID 11278456.
- CO2 + H2O → carbonate in the cytosol. MAR05406 (EC 4.2.1.1), encoded by CA12 or CA2 or CA9 or CA14 or CA6 or CA1 or NAE1 or CA3 or CA4 or CA7 or CA5B or CA5A or CA8 or CA13. PMID 10938543, 11493685, 12713833, 12747791, 14640555, 17259996, 17504134, 17826101, 7011879, 7672338. Closed in the default model.
- H2O + PPi → H+ + 2 Pi in the nucleus. MAR07794, encoded by LHPP or PPA2 or PRUNE1 or PPA1.
- H2O + triphosphate → H+ + Pi + PPi in the mitochondria. MAR08617, no gene assigned.
- H+ + HCO3- → carbonate in the mitochondria. MAR08750, no gene assigned. Closed in the default model.
- CO2 + H2O → carbonate in the mitochondria. MAR08751 (EC 4.2.1.1), encoded by CA5B or CA5A. Closed in the default model.
- H2O2 + methanol → formaldehyde + 2 H2O in the lysosome. MAR08752 (EC 1.11.1.7, 1.11.1.8, 1.11.2.2), encoded by MPO or TPO or PRDX6 or EPX or LPO. Closed in the default model.
- H+ + NADPH + ubiquinone → NADP+ + ubiquinol in the cytosol. Thioredoxin (Ubiquinone 10) Reductase (NADPH) (EC 1.8.1.9), encoded by TXNRD1. PMID 12435734, 8577704, 8999974.
- H+ + NADH + ubiquinone → NAD+ + ubiquinol in the cytosol. Thioredoxin (Ubiquinone 10) Reductase (NADH) (EC 1.8.1.9), encoded by TXNRD1. PMID 12435734, 8577704, 8999974.
- 2 ferrocytochrome B5 + 2 H+ + O2 + palmitoyl-CoA → 2 ferricytochrome B5 + 2 H2O + palmitoleoyl-CoA in the cytosol. Steroyl Coenzyme A, Hydrogen-Donor:Oxygen Oxidoreductase Polyunsaturated Fatty Acid Biosynthesis (EC 1.14.19.1), encoded by SCD or SCD5. PMID 15907797, 17530838, 18286258. Closed in the default model.
- 2 ferrocytochrome B5 + 2 H+ + O2 + stearoyl-CoA → 2 ferricytochrome B5 + 2 H2O + oleoyl-CoA in the cytosol. Steroyl Coenzyme A, Hydrogen-Donor:Oxygen Oxidoreductase Polyunsaturated Fatty Acid Biosynthesis (EC 1.14.19.1), encoded by SCD or SCD5. PMID 15907797, 17530838, 18286258. Closed in the default model.
- 3 H2O + 6-[(1S,2R)-1,2-dihydroxy-3-triphosphooxypropyl]-7,8-dihydropterin → dihydroneopterin + 2 H+ + 3 Pi in the extracellular. 2-Amino-4-Hydroxy-6- (Erythro-1, 2, 3-Trihydroxypropyl) Dihydropteridine Triphosphate Phosphohydrolase (Alkaline Optimum) (EC 3.1.3.1), encoded by ALPL. PMID 1730777. Closed in the default model.
- H2O + NAD+ + 3,4-dihydroxymandelaldehyde → 2 H+ + NADH + 3,4-dihydroxymandelate in the mitochondria. 3, 4-Dihydroxymandelaldehyde:NAD+ Oxidoreductase Tyrosine Metabolism (EC 1.2.1.5), encoded by ALDH3B1 or ALDH3A1 or ALDH3B2 or ALDH1A3. PMID 10424772, 11958479, 3466164. Closed in the default model.
- H2O + NADP+ + 3,4-dihydroxymandelaldehyde → 2 H+ + NADPH + 3,4-dihydroxymandelate in the mitochondria. 3, 4-Dihydroxymandelaldehyde:NADP+ Oxidoreductase Tyrosine Metabolism (EC 1.2.1.5), encoded by ALDH3B1 or ALDH3A1 or ALDH3B2 or ALDH1A3. PMID 11790142, 12604221. Closed in the default model.
- H2O + NAD+ + 3-methoxy-4-hydroxyphenylacetaldehyde → 2 H+ + NADH + homovanillate in the mitochondria. 3-Methoxy-4-Hydroxyphenylacetaldehyde:NAD+ Oxidoreductase Tyrosine Metabolism (EC 1.2.1.5), encoded by ALDH3B1 or ALDH3A1 or ALDH3B2 or ALDH1A3. PMID 17379813, 18621017. Closed in the default model.
- H2O + NADP+ + 3-methoxy-4-hydroxyphenylacetaldehyde → 2 H+ + NADPH + homovanillate in the mitochondria. 3-Methoxy-4-Hydroxyphenylacetaldehyde:NADP+ Oxidoreductase Tyrosine Metabolism (EC 1.2.1.5), encoded by ALDH3B1 or ALDH3A1 or ALDH3B2 or ALDH1A3. PMID 1898068. Closed in the default model.
- H2O + NAD+ + 3-methoxy-4-hydroxyphenylglycolaldehyde → 2 H+ + NADH + vanillylmandelate in the mitochondria. 3-Methoxy-4-Hydroxyphenylglycolaldehyde:NAD+ Oxidoreductase Tyrosine Metabolism (EC 1.2.1.5), encoded by ALDH3B1 or ALDH3A1 or ALDH3B2 or ALDH1A3. PMID 17379813, 18621017. Closed in the default model.
- H2O + NADP+ + 3-methoxy-4-hydroxyphenylglycolaldehyde → 2 H+ + NADPH + vanillylmandelate in the mitochondria. 3-Methoxy-4-Hydroxyphenylglycolaldehyde:NADP+ Oxidoreductase Tyrosine Metabolism (EC 1.2.1.5), encoded by ALDH3B1 or ALDH3A1 or ALDH3B2 or ALDH1A3. PMID 17379813, 18621017. Closed in the default model.
- 4 H+ + uroporphyrinogen I ⇌ 4 CO2 + coproporphyrinogen I in the extracellular. Uroporphyrinogen I Carboxy-Lyase (EC 4.1.1.37), encoded by UROD. PMID 17360334.
- cholesterol + (2E)-hexadecenoyl-CoA → cholesterol-ester-palmn + CoA in the endoplasmic reticulum. Sterol O-Acyltransferase (EC 2.3.1.26), encoded by SOAT1 or SOAT2. PMID 2760547, 7822296, 9242919. Closed in the default model.
- sn-glycerol-3-phosphate + (2E)-hexadecenoyl-CoA → 1-acylglycerol-3P-palmn + CoA in the cytosol. Glycerol-3-Phosphate 1-O-Acyltransferase (EC 2.3.1.15), encoded by GPAT3 or GPAT4. PMID 12573444, 17170135, 17389595. Closed in the default model.
- H2O + GM1 → galactose + GM2 in the extracellular. D-Galactosyl-N-Acetyl-D-Galactosaminyl- (N-Acetylneuraminyl)-D- Galactosyl-D-Glucosylceramide Galactohydrolase (EC 3.2.1.23), encoded by GLB1. PMID 12133002, 4475632, 5810070. Closed in the default model.
- butyryl-CoA + ubiquinone → crotonyl-CoA + ubiquinol in the mitochondria. Acyl-CoA Oxidase (EC 1.3.3.6), encoded by ACOX3 or ACOX1. PMID 17603022, 1774065, 3597357, 6240978, 7876265. Closed in the default model.
- gamma-linolenoyl-CoA + 4 H+ + 2 malonyl-CoA + 2 NADPH + 2 O2 → 4 CO2 + 2 CoA + dihomo-gamma-linolenoyl-CoA + 2 H2O + 2 NADP+ in the endoplasmic reticulum. Long-Chain-Acyl Coenzyme A Dehydrogenase (EC 2.3.1.86), no gene assigned. Closed in the default model.
- H+ + H2O2 + thiocyanate ⇌ H2O + hypothiocyanite in the extracellular. Dihydrolipoyl Dehydrogenase (EC 1.8.1.4), encoded by LPO. PMID 11013238, 9665099.
- H2O + beta-casomorphin → isoleucine + beta-casomorphin (1-6) in the extracellular. RE0936E, encoded by ACE2. PMID 10969042, 11815627. Closed in the default model.
- H2O + neocasomorphin → isoleucine + neocasomorphin (1-5) in the extracellular. RE0937E (EC 3.1.6.2), encoded by ACE2. PMID 10969042, 11815627. Closed in the default model.
- H2O + apelin-13 → phenylalanine + apelin-(1-12) in the extracellular. RE0938E, encoded by ACE2. PMID 10969042, 11384769, 11815627. Closed in the default model.
- 3 H2O2 + 2 Cyanosulfurous Acid Anion → 6 H+ + 2 H2O + 2 sulfite + 2 Cyanate in the extracellular. Peroxidase (EC 1.11.1.7), encoded by LPO. PMID 11013238.
- H2O + 2,3-cyclic-UMP ⇌ H+ + 3-UMP in the extracellular. 2',3'-Cyclic-Nucleotide 3'-Phosphodiesterase (EC 3.1.4.37), encoded by CNP. PMID 12225906.
- 2 H2O + kinetensin → leucine + phenylalanine + kinetensin 1-7 in the extracellular. Chymase (EC 3.4.21.39), encoded by CMA1. PMID 1800960. Closed in the default model.
- H2O + kinetensin → leucine + kinetensin 1-8 in the extracellular. Carboxypeptidase A (EC 3.4.17.1), encoded by CPA1 or CPA2 or CPA5 or CPA6. PMID 1800960. Closed in the default model.
- H2O + neuromedin N → leucine + neuromedin N(1-4) in the extracellular. Carboxypeptidase A (EC 3.4.17.1), encoded by CPA1 or CPA2 or CPA5 or CPA6. PMID 1309362. Closed in the default model.
- H2O + N-acetyl-seryl-aspartyl-lysyl-proline → N-acetyl-seryl-aspartate + lysyl-proline in the extracellular. Peptidyl-Dipeptidase A (EC 3.4.15.1), encoded by ACE2 or ACE. PMID 11244003. Closed in the default model.
- chloride + H+ + H2O2 → H2O + hypochlorite in the extracellular. Peroxidase (EC 1.11.1.7), encoded by LPO. PMID 10753880. Closed in the default model.
- H+ + nitrite + hypochlorite ⇌ H2O + nitryl-chloride in the extracellular. Peroxidase (EC 1.11.1.7), encoded by LPO. PMID 9450756.
- H2O + gamma-CEHC-glucuronide ⇌ H+ + glucuronate + gamma-carboxyethyl-hydroxychroman in the extracellular. Beta-Glucuronidase (EC 3.2.1.31), encoded by KL. PMID 10191290.
- H2O + alpha-CEHC-glucuronide → H+ + glucuronate + 3-carboxy-alpha-chromanol in the extracellular. Beta-Glucuronidase (EC 3.2.1.31), encoded by KL. PMID 10191290, 10690708, 11087858, 11818531. Closed in the default model.
- PAPS + P-Cresol → PAP + P-Cresol Sulfate in the cytosol. P-Cresol Sulfate Formation from P-Cresol, encoded by SULT1A1. PMID 19667173, 22306194.
- H+ + OAA → CO2 + pyruvate in the cytosol. Oxaloacetate Decarboxylase, no gene assigned. Closed in the default model.
- de-Fuc form of PA6 (wo peptide linkage) [cytosol] → de-Fuc form of PA6 (wo peptide linkage) [lysosome]. Transport of De-Fuc Form of Pa6, Lysosomal, no gene assigned. Closed in the default model.
- dADP + H2O + oxidized thioredoxin → ADP + thioredoxin in the mitochondria. 2-Deoxyuridine 5-Diphosphate:Oxidized-Thioredoxin 2-Oxidoreductase (EC 1.17.4.1), encoded by (RRM2B and TXN2 and RRM1 and RRM2) or (RRM2B and TXN and RRM1 and RRM2). PMID 5553404, 5671058.
- NADP+ + thioredoxin → H+ + NADPH + oxidized thioredoxin in the mitochondria. NADPH:Oxidized-Thioredoxin Oxidoreductase (EC 1.8.1.9), encoded by TXNRD2 or TXNRD1. PMID 5553404, 5671058.
- dGDP + H2O + oxidized thioredoxin → GDP + thioredoxin in the mitochondria. 2-Deoxyuridine 5-Diphosphate:Oxidized-Thioredoxin 2-Oxidoreductase (EC 1.17.4.1), encoded by (RRM2B and TXN2 and RRM1 and RRM2) or (RRM2B and TXN and RRM1 and RRM2). PMID 5553404, 5671058.